One subsystem of CS_bin_1_pep (JianfengLiu1/Biohydrogen_GEMs_iMeta), a genome-scale metabolic model of an organism or community that the file does not name: 8 reactions and 5 genes.
The model file names no subsystems; reactions are grouped by the subsystem or pathway that their identifiers have in BiGG, VMH, KEGG or MetaCyc, so a group may be only a fragment of its pathway.

- DGDP + H+ + Phosphoenolpyruvate → DGTP + Pyruvate in the cytosol. DGTP:pyruvate 2-O-phosphotransferase, cytosol (EC 2.7.1.40), encoded by CS_bin_1_GM000165. Rhea 30791, 30792; KEGG R01858; MetaNetX MNXR95613.
- ADP + ATP + 4 H+ → P1,P3-Bis(5-adenosyl) triphosphate + Diphosphate in the cytosol. AP3S, encoded by CS_bin_1_GM000876.
- H2O + P1,P3-Bis(5-adenosyl) triphosphate → ADP + AMP + 5 H+ in the cytosol. TPHAP, no gene assigned.
- ATP + Deoxyguanosine → ADP + DGMP + H+ in the cytosol. Deoxyguanosine kinase (EC 2.7.1.113, 2.7.1.145, 2.7.1.74), encoded by CS_bin_1_GM000788 or CS_bin_1_GM001025. Rhea 19201, 19202; KEGG R01967; MetaNetX MNXR97323.
- ATP + GTP + 6 H+ → AMP + PppGpp in the cytosol. GDPDPKE, encoded by CS_bin_1_GM000586.
- H2O + PppGpp → GTP + 7 H+ + Diphosphate in the cytosol. PPGPPDPE, encoded by CS_bin_1_GM000586.
- 2-Deoxy-D-ribose 1-phosphate + 2 H+ ⇌ 2-deoxy-alpha-D-ribose 1-phosphate in the cytosol. R1PI, no gene assigned.
- DADP + H+ + Phosphoenolpyruvate → DATP + Pyruvate in the cytosol. DATP:pyruvate O2-phosphotransferase Purine metabolism EC:2.7.1.40, encoded by CS_bin_1_GM000165. Rhea 30727, 30728; KEGG R01138; MetaNetX MNXR97145.

Subsystem: Purine metabolism